Vitamin B12 metabolism in Acinetobacter baumannii ZWS1219
Subsystem of AGORA2 Acinetobacter baumannii ZWS1219, a genome-scale metabolic model of Acinetobacter baumannii ZWS1219, version 2.01. It holds 13 reactions and 8 genes.

- ATP + Cobinamide + proton <=> Adenosyl cobinamide + triphosphate(5-) in the cytosol. Cobinamide adenyltransferase (EC 2.5.1.17), no gene assigned. MetaNetX MNXR81868.
- Adenosyl cobinamide + ATP => Adenosyl cobinamide phosphate + ADP + proton in the cytosol. Adenosyl cobinamide kinase (EC 2.7.1.156), encoded by B837_RS28295. MetaNetX MNXR81559.
- Adenosyl cobinamide phosphate + GTP + proton => Adenosine-GDP-cobinamide + Diphosphate in the cytosol. Adenosyl cobinamide phosphate guanyltransferase (EC 2.7.1.156), encoded by 1224141.3.1812_35.peg. MetaNetX MNXR356.
- Adenosine-GDP-cobinamide + N1-(alpha-D-ribosyl)-5,6-dimethylbenzimidazole => Adenosylcobalamin + GMP + proton in the cytosol. Adenosylcobalamin 5-phosphate synthase (EC 3.1.3.73), encoded by 1224141.3.1816_38.peg. MetaNetX MNXR81563.
- Adenosyl cobinamide + GTP => Adenosyl cobinamide phosphate + GDP + proton in the cytosol. Adenosyl cobinamide kinase (GTP) (EC 2.7.1.156), encoded by B837_RS28295. MetaNetX MNXR85460.
- 2 S-Adenosyl-L-methionine + Coproporphyrinogen III => 2 Carbon dioxide + 2 5-Deoxyadenosine + 2 L-methionine + Protoporphyrinogen IX in the cytosol. Oxygen Independent coproporphyrinogen-III oxidase (EC 1.3.99.22), no gene assigned. MetaNetX MNXR1273.
- 3 Fumarate + Protoporphyrinogen IX => Protoporphyrin + 3 Succinate in the cytosol. protoporphyrinogen oxidase (anaerobic) (EC 1.3.3.4), no gene assigned. MetaNetX MNXR69778.
- ATP + Cob(I)yrinate a,c diamide + proton => Adenosyl cobyrinate diamide + triphosphate(5-) in the cytosol. cob(I)yrinic acid a,c-diamide adenosyltransferase (EC 2.5.1.17), encoded by 1224141.3.3032_30.peg. MetaNetX MNXR82082.
- N1-(5-Phospho-alpha-D-ribosyl)-5,6-dimethylbenzimidazole + Water => hydrogenphosphate + N1-(alpha-D-ribosyl)-5,6-dimethylbenzimidazole in the cytosol. alpha-ribazole 5-phosphate phosphatase (EC 3.1.3.-), encoded by B837_RS28305 or B837_RS29600. MetaNetX MNXR4671.
- S-Adenosyl-L-methionine + Uroporphyrinogen III <=> S-Adenosyl-L-homocysteine + proton + Precorrin 1 in the cytosol. S adenosyl L methionine uroporphyrinogen III C methyltransferase, encoded by B837_RS33555. MetaNetX MNXR5475.
- S-Adenosyl-L-methionine + Precorrin 1 <=> S-Adenosyl-L-homocysteine + dihydrosirohydrochlorin in the cytosol. S adenosyl L methionine precorrin 1 C methyltransferase, encoded by B837_RS33555. MetaNetX MNXR6043.
- dihydrosirohydrochlorin + Nicotinamide adenine dinucleotide => proton + Nicotinamide adenine dinucleotide - reduced + sirohydrochlorin in the cytosol. sirohydrochlorin dehydrogenase (NAD) (EC 1.3.1.76, 2.1.1.107), encoded by 1224141.3.2879_1_2.peg or 1224141.3.2879_1_2.peg. MetaNetX MNXR69898.
- Fe2+ + sirohydrochlorin => 3 proton + Siroheme in the cytosol. sirohydrochlorin ferrochelatase (EC 2.1.1.107, 1.3.1.76, 4.99.1.4), encoded by B837_RS33555. MetaNetX MNXR69900.

Genes: 1224141.3.1812_35.peg, B837_RS28295, 1224141.3.1816_38.peg, 1224141.3.3032_30.peg, B837_RS33555, B837_RS28305, B837_RS29600, 1224141.3.2879_1_2.peg